One subsystem of KBase model GCF_000152825.2, a genome-scale metabolic model of Parvularcula bermudensis HTCC2503: 14 reactions and 8 genes.
The model file names no subsystems; reactions are grouped by the subsystem or pathway that their identifiers have in BiGG, VMH, KEGG or MetaCyc, so a group may be only a fragment of its pathway.

1. dimethyallyl diphosphate:NADP+ oxidoreductase, EC 1.17.1.2
   NADPH + H+ + 1-Hydroxy-2-methyl-2-butenyl 4-diphosphate → H2O + NADP + DMAPP  (cytosol)
   Genes: PB2503_RS01765

2. Isopentenyl-diphosphate delta3-delta2-isomerase, EC 5.3.3.2
   Isopentenyldiphosphate ⇌ DMAPP  (cytosol)
   Genes: PB2503_RS10640

3. Dimethylallyl-diphosphate:isopentenyl-diphosphate, EC 2.5.1.1
   Isopentenyldiphosphate + DMAPP → PPi + H+ + Geranyldiphosphate  (cytosol)
   Genes: PB2503_RS10635 and PB2503_RS12520

4. Geranyl-diphosphate:isopentenyl-diphosphate geranyltrans-transferase, EC 2.5.1.10
   Isopentenyldiphosphate + Geranyldiphosphate → PPi + H+ + Farnesyldiphosphate  (cytosol)
   Genes: PB2503_RS10635 and PB2503_RS12520

5. trans,trans-Farnesyl-diphosphate:isopentenyl-diphosphate farnesyltranstransferase, EC 2.5.1.29
   Isopentenyldiphosphate + Farnesyldiphosphate → PPi + H+ + Geranylgeranyl diphosphate  (cytosol)
   Genes: PB2503_RS10635

6. Undecaprenyl diphosphate synthase, EC 2.5.1.31
   8 Isopentenyldiphosphate + Farnesyldiphosphate ⇌ 8 PPi + 8 H+ + Bactoprenyl diphosphate  (cytosol)
   Genes: PB2503_RS02010

7. (2E,6E)-farnesyl-diphosphate:isopentenyl-diphosphate farnesyltranstransferase (adding 3 isopentenyl units), EC 2.5.1.83
   3 Isopentenyldiphosphate + Farnesyldiphosphate → 3 PPi + 3 H+ + all-trans-Hexaprenyl diphosphate  (cytosol)

8. 1-Deoxy-D-xylulose-5-phosphate isomeroreductase, EC 1.1.1.267
   NADP + 2-C-methyl-D-erythritol4-phosphate ⇌ NADPH + H+ + 1-deoxy-D-xylulose5-phosphate  (cytosol)
   Genes: PB2503_RS01990

9. 1-hydroxy-2-methyl-2-(E)-butenyl 4-diphosphate reductase (dmpp), EC 1.17.1.2
   NADH + H+ + 1-Hydroxy-2-methyl-2-butenyl 4-diphosphate → H2O + NAD + DMAPP  (cytosol)
   Genes: PB2503_RS01765

10. isopentenyl-diphosphate:NAD+ oxidoreductase, EC 1.17.1.2
   NADH + H+ + 1-Hydroxy-2-methyl-2-butenyl 4-diphosphate → H2O + NAD + Isopentenyldiphosphate  (cytosol)
   Genes: PB2503_RS01765

11. CTP: 2-C-Methyl-D-erythritol 4-phosphate cytidylyltransferase, EC 2.7.7.60
   CTP + 2-C-methyl-D-erythritol4-phosphate ⇌ PPi + 4--cytidine5-diphospho-2-C-methyl-D-erythritol  (cytosol)
   Genes: PB2503_RS08815

12. ATP:4-(Cytidine 5'-diphospho)-2-C-methyl-D-erythritol 2-phosphotransferase, EC 2.7.1.148
   ATP + 4--cytidine5-diphospho-2-C-methyl-D-erythritol ⇌ ADP + H+ + 2-phospho-4--cytidine5-diphospho-2-C-methyl-D-erythritol  (cytosol)
   Genes: PB2503_RS09260

13. 2-Phospho-4-(cytidine 5'-diphospho)-2-C-methyl-D-erythritol CMP-lyase (cyclizing), EC 4.6.1.12
   2-phospho-4--cytidine5-diphospho-2-C-methyl-D-erythritol ⇌ CMP + 2-C-methyl-D-erythritol2-4-cyclodiphosphate  (cytosol)
   Genes: PB2503_RS08815

14. isopentenyl-diphosphate:NAD(P)+ oxidoreductase, EC 1.17.1.2
   NADPH + H+ + 1-Hydroxy-2-methyl-2-butenyl 4-diphosphate → H2O + NADP + Isopentenyldiphosphate  (cytosol)
   Genes: PB2503_RS01765

Genes: PB2503_RS01765, PB2503_RS10635, PB2503_RS01990, PB2503_RS10640, PB2503_RS08815, PB2503_RS09260, PB2503_RS12520, PB2503_RS02010

Subsystem: Terpenoid backbone biosynthesis